AGORA2 Escherichia coli 2872000: Fluorobenzoate degradation
Organism: Escherichia coli 2872000
3 reactions and 1 gene.

- 3-Fluorocyclohexadiene-cis,cis-1,2-diol-1-carboxylate + NAD+ → 3-Fluorocatechol + CO2 + NADH in the cytosol. 3-fluorocyclohexadiene-cis,cis-1,2-diol-1-carboxylate:NAD+oxidoreductase (decarboxylating), encoded by WP_000347642.1.
- 4-Fluorocyclohexadiene-cis,cis-1,2-diol-1-carboxylate + NAD+ ⇌ 4-Fluorocatechol + CO2 + NADH in the cytosol. 4-fluorocyclohexadiene-cis,cis-1,2-diol-1-carboxylate:NAD+oxidoreductase (decarboxylating), encoded by WP_000347642.1.
- 5-Fluorocyclohexadiene-cis,cis-1,2-diol-1-carboxylate + NAD+ ⇌ 4-Fluorocatechol + CO2 + NADH in the cytosol. 5-Fluorocyclohexadiene-cis,cis-1,2-diol-1-carboxylate:NAD+oxidoreductase (decarboxylating), encoded by WP_000347642.1.